Path2Models BMID000000141092: Ubiquinone and other terpenoid-quinone biosynthesis
Organism: Escherichia coli (strain UTI89 / UPEC)
29 reactions and 35 genes.
The model assigns no subsystems; reactions are grouped by the KEGG pathway of their KEGG reaction, so a group may be only a fragment of its pathway. Arrows are two-way because the pipeline did not curate directions.

- H2O + 1,4-dihydroxy-2-naphthoyl-CoA(4-) <=> H(+) + 4-(2'-carboxyphenyl)-4-oxobutyryl-CoA in the intracellular. 4-(2-carboxyphenyl)-4-oxobutanoyl-CoA dehydratase (cyclizing) (EC 4.1.3.36), encoded by UTI89_C2545 or MetaCyc_GHPQ_2527_MONOMER. KEGG R07263.
- diphosphate(3-) + AMP + 4-(2'-carboxyphenyl)-4-oxobutyryl-CoA <=> CoA + 2-succinatobenzoate + ATP in the intracellular. O-Succinylbenzoate:CoA ligase (AMP-forming) (EC 6.2.1.26), encoded by UTI89_C2543 or MetaCyc_GHPQ_2525_MONOMER. KEGG R04030.
- 2-succinatobenzoate + H2O <=> (1R,6R)-2-(3-carboxylatopropanoyl)-6-hydroxycyclohexa-2,4-diene-1-carboxylate in the intracellular. (1R,6R)-6-hydroxy-2-succinylcyclohexa-2,4-diene-1-carboxylate hydrolyase (2-succinylbenzoate-forming) (EC 4.2.1.113), encoded by UTI89_C2544 or MetaCyc_GHPQ_2526_MONOMER. KEGG R04031.
- (1R,6R)-2-(3-carboxylatopropanoyl)-6-hydroxycyclohexa-2,4-diene-1-carboxylate + pyruvate <=> 2-succinyl-5-enolpyruvyl-6-hydroxy-3-cyclohexene-1-carboxylate in the intracellular. 2-succinyl-6-hydroxy-2,4-cyclohexadiene-1-carboxylate synthase (EC 4.2.99.20), encoded by UTI89_C2547 or MetaCyc_GHPQ_2529_MONOMER. KEGG R08166.
- H(+) + 2-oxoglutarate + isochorismate(2-) <=> CO(2) + 2-succinyl-5-enolpyruvyl-6-hydroxy-3-cyclohexene-1-carboxylate in the intracellular. 2-succinyl-5-enolpyruvyl-6-hydroxy-3-cyclohexene-1-carboxylate synthase (EC 2.2.1.9), encoded by UTI89_C2548 or MetaCyc_GHPQ_2530_MONOMER. KEGG R08165.
- H(+) + 4-Hydroxy-3-polyprenylbenzoate <=> CO(2) + 2-Polyprenylphenol in the intracellular. 4-hydroxy-3-polyprenylbenzoate carboxy-lyase (EC 4.1.1.-), encoded by UTI89_C2595 or UTI89_C4428. KEGG R04985.
- H2O + NADP(+) + 2-Polyprenyl-6-hydroxyphenol <=> H(+) + dioxygen + 2-Polyprenylphenol + NADPH in the intracellular. 2-polyprenylphenol,NADPH:oxygen oxidoreductase (6-hydroxylating), encoded by UTI89_C4422. KEGG R08768.
- 3-(all-trans-octaprenyl)benzene-1,2-diol + H2O + NADP(+) <=> H(+) + 2-octaprenylphenol + dioxygen + NADPH in the intracellular. R04987 (EC 1.14.13.-), encoded by UTI89_C4422 or MetaCyc_GHPQ_4381_MONOMER. KEGG R04987.
- H(+) + 4-hydroxy-3-octaprenylbenzoate <=> CO(2) + 2-octaprenylphenol in the intracellular. 3-octaprenyl-4-hydroxybenzoate carboxy-lyase (EC 4.1.1.-), encoded by UTI89_C2595 or UTI89_C4428 or MetaCyc_GHPQ_2577_MONOMER or MetaCyc_GHPQ_4387_MONOMER. KEGG R04986.
- 1,4-dihydroxy-2-naphthoate + all-trans-Octaprenyl diphosphate <=> diphosphate(3-) + CO(2) + 2-Demethylmenaquinone in the intracellular. all-trans-polyprenyl diphosphate:1,4-dihydroxy-2-naphthoate polyprenyltransferase (EC 2.5.1.74), encoded by UTI89_C4515. KEGG R05617.
- H(+) + S-adenosyl-L-homocysteine + Menaquinone <=> S-adenosyl-L-methionine + 2-Demethylmenaquinone in the intracellular. S-adenosyl-L-methione:demethylmenaquinone methyltransferase (EC 2.1.1.163), encoded by UTI89_C4420. KEGG R04993.
- H(+) + S-adenosyl-L-homocysteine + 2-Polyprenyl-6-methoxyphenol <=> S-adenosyl-L-methionine + 2-Polyprenyl-6-hydroxyphenol in the intracellular. S-adenosyl-L-methionine:3-polyprenylcatechol 1-O-methyltransferase (EC 2.1.1.222), encoded by UTI89_C2513. KEGG R08769.
- H(+) + 2-methoxy-6-(all-trans-octaprenyl)phenol + S-adenosyl-L-homocysteine <=> S-adenosyl-L-methionine + 3-(all-trans-octaprenyl)benzene-1,2-diol in the intracellular. S-adenosyl-L-methionine:3-(all-trans-octaprenyl)benzene-1,2-diol 2-O-methyltransferase (EC 2.1.1.222, 2.1.1.64), encoded by UTI89_C2513 or MetaCyc_GHPQ_2495_MONOMER. KEGG R04988.
- S-adenosyl-L-homocysteine + Ubiquinone <=> S-adenosyl-L-methionine + 2-Polyprenyl-3-methyl-5-hydroxy-6-methoxy-1,4-benzoquinone in the intracellular. R08781 (EC 2.1.1.114, 2.1.1.64), encoded by UTI89_C2513. KEGG R08781.
- H2O + NADP(+) + 2-Polyprenyl-3-methyl-5-hydroxy-6-methoxy-1,4-benzoquinone <=> H(+) + dioxygen + NADPH + 2-Polyprenyl-3-methyl-6-methoxy-1,4-benzoquinone in the intracellular. R08775 (EC 1.14.13.-), encoded by UTI89_C0660. KEGG R08775.
- S-adenosyl-L-homocysteine + 2-Polyprenyl-3-methyl-6-methoxy-1,4-benzoquinone <=> S-adenosyl-L-methionine + 2-Polyprenyl-6-methoxy-1,4-benzoquinone in the intracellular. R08774 (EC 2.1.1.201), encoded by UTI89_C4420. KEGG R08774.
- H2O + 2-Polyprenyl-6-methoxy-1,4-benzoquinone <=> dioxygen + 2-Polyprenyl-6-methoxyphenol in the intracellular. R08773 (EC 1.14.13.-), encoded by UTI89_C3293. KEGG R08773.
- 2-methoxy-6-(all-trans-octaprenyl)phenol + dioxygen + NADPH <=> 6-methoxy-2-octaprenyl-1,4-benzoquinone + H2O + NADP(+) in the intracellular. R04989 (EC 1.14.13.-), encoded by UTI89_C3293. KEGG R04989.
- H(+) + S-adenosyl-L-homocysteine + 2-Octaprenyl-3-methyl-6-methoxy-1,4-benzoquinone <=> S-adenosyl-L-methionine + 6-methoxy-2-octaprenyl-1,4-benzoquinone in the intracellular. methyltransferase (EC 2.1.1.163, 2.1.1.201), encoded by UTI89_C4420. KEGG R04990.
- H(+) + S-adenosyl-L-homocysteine + Ubiquinone-8 <=> S-adenosyl-L-methionine + 5-hydroxy-6-methoxy-3-methyl-2-octaprenyl-1,4-benzoquinone in the intracellular. R05614 (EC 2.1.1.64), encoded by UTI89_C2513. KEGG R05614.
- H2O + NADP(+) + 5-hydroxy-6-methoxy-3-methyl-2-octaprenyl-1,4-benzoquinone <=> H(+) + dioxygen + NADPH + 2-Octaprenyl-3-methyl-6-methoxy-1,4-benzoquinone in the intracellular. 2-Octaprenyl-3-methyl-6-methoxy-1,4-benzoquinone ,NADPH2:oxygen oxidoreductase (EC 1.14.13.-), encoded by UTI89_C0660. KEGG R06146.
- H(+) + Phylloquinone + S-adenosyl-L-homocysteine <=> S-adenosyl-L-methionine + demethylphylloquinone in the intracellular. R06859 (EC 2.1.1.163), encoded by UTI89_C4420. KEGG R06859.
- 1,4-dihydroxy-2-naphthoate + Phytyl diphosphate <=> diphosphate(3-) + CO(2) + demethylphylloquinone in the intracellular. R06858 (EC 2.5.1.-), encoded by UTI89_C4515. KEGG R06858.
- H(+) + diphosphate(3-) + 4-Hydroxy-3-polyprenylbenzoate <=> 4-hydroxybenzoate + all-trans-Polyprenyl diphosphate in the intracellular. Polyisopentenylpyrolinate:4-hydroxybenzoate nonaprenyltransferase (EC 2.5.1.-, 2.5.1.39), encoded by UTI89_C4610. KEGG R05000.
- 4-hydroxybenzoate + pyruvate <=> chorismate(2-) in the intracellular. chorismate pyruvate-lyase (4-hydroxybenzoate-forming) (EC 4.1.3.40), encoded by UTI89_C4609 or MetaCyc_GHPQ_4562_MONOMER. KEGG R01302.
- chorismate(2-) <=> isochorismate(2-) in the intracellular. chorismate hydroxymutase (EC 5.4.4.2, 5.4.99.6), encoded by UTI89_C0595 or UTI89_C2549 or UTI89_C2178 or MetaCyc_GHPQ_590_MONOMER or MetaCyc_GHPQ_2531_MONOMER. KEGG R01717.
- 4-hydroxybenzoate + all-trans-Octaprenyl diphosphate <=> diphosphate(3-) + 4-hydroxy-3-octaprenylbenzoate in the intracellular. all-trans-octaprenyl-diphosphate:4-hydroxybenzoate 3-octaprenyltransferase (EC 2.5.1.-, 2.5.1.39), encoded by UTI89_C4610 or MetaCyc_GHPQ_4563_MONOMER. KEGG R05615.
- 2-oxoglutarate + L-tyrosine zwitterion <=> 3-(4-hydroxyphenyl)pyruvate + L-glutamate in the intracellular. L-tyrosine:2-oxoglutarate aminotransferase (EC 2.6.1.1, 2.6.1.5, 2.6.1.57, 2.6.1.9), encoded by UTI89_C1000 or UTI89_C2294 or UTI89_C4629. KEGG R00734.
- H2O + 1,4-dihydroxy-2-naphthoyl-CoA(4-) <=> H(+) + CoA + 1,4-dihydroxy-2-naphthoate in the intracellular. 1,4-dihydroxy-2-naphthoyl-CoA hydrolase (EC 3.1.2.28), encoded by MetaCyc_GHPQ_727_MONOMER. KEGG R07262.